One subsystem of KBase model GCF_000008745.1, a genome-scale metabolic model of Chlamydia pneumoniae CWL029: 4 reactions.
The model file names no subsystems; reactions are grouped by the subsystem or pathway that their identifiers have in BiGG, VMH, KEGG or MetaCyc, so a group may be only a fragment of its pathway.

reaction | equation | compartment | EC | gene rule | PMID
dTTP:alpha-D-glucose-1-phosphate thymidylyltransferase | Glucose-1-phosphate + TTP => PPi + dTDPglucose | cytosol | 2.7.7.24 | - | -
dTDPglucose 4,6-hydro-lyase | dTDPglucose => H2O + dTDP-4-oxo-6-deoxy-D-glucose | cytosol | 4.2.1.46 | - | -
dTDP-4-dehydro-6-deoxy-D-glucose 3,5-epimerase | dTDP-4-oxo-6-deoxy-D-glucose => dTDP-4-oxo-L-rhamnose | cytosol | 5.1.3.13 | - | -
dTDP-6-deoxy-L-mannose:NADP+ 4-oxidoreductase | NADPH + H+ + dTDP-4-oxo-L-rhamnose => NADP + dTDP-rhamnose | cytosol | 1.1.1.133 | - | -

Subsystem: Streptomycin biosynthesis